# Integrated stress response (ISR) signaling pathway - Acidovorax sp. JMULE5
KEGG pathway aciv04156
Organism: Acidovorax sp. JMULE5 (Prokaryotes > Bacteria > Betaproteobacteria > Acidovorax)
The steps and any description are KEGG's general ones. This genome's genes are matched to them by orthology.
Only part of this genome's gene assignments is listed here.
Class: Cellular Processes > Cell growth and death

Genes
  dnaK (EXV95_09405): molecular chaperone DnaK [K04043]
  groL (EXV95_21530): chaperonin GroEL [K04077; EC 5.6.1.7]
  htpG (EXV95_19815): molecular chaperone HtpG [K04079]
